AGORA2 Leuconostoc mesenteroides subsp mesenteroides J18: Selenoamino acid metabolism
Organism: Leuconostoc mesenteroides subsp mesenteroides J18
3 reactions and 3 genes.
Reactions are grouped by the subsystem they have in other AGORA2 strains.

reaction | equation | compartment | EC | gene rule | PMID
HMR_7137: Cystathionine Gamma-Lyase | H2O + selenomethionine ⇌ 2-Oxobutanoate + Methaneselenol + Ammonium | cytoplasm | 4.4.1.1 | 1107880.3.1126.peg | -
SEAHCYSHYD: Se-Adenosylselenohomocysteine Hydrolase | H2O + Se-Adenosylselenohomocysteine → Adenosine + Selenohomocysteine | cytoplasm | 3.3.1.1 | MI1_RS01750 | -
SELCYSTS: Selanocystathionine Beta-Synthase | Selenohomocysteine + L-serine → H2O + Selenocystathionine | cytoplasm | 4.2.1.22 | MI1_RS05745 | -